Arginine and proline metabolism in an organism or community that the file does not name
Subsystem of Pseudomonas_SEED_model (davidarturolr/BCOM4102), a genome-scale metabolic model of an organism or community that the file does not name. It holds 36 reactions and 56 genes.
The model file names no subsystems; reactions are grouped by the subsystem or pathway that their identifiers have in BiGG, VMH, KEGG or MetaCyc, so a group may be only a fragment of its pathway.

1. trans-4-Hydroxy-L-proline 2-epimerase (rxn02360_c0), EC 5.1.1.8
   trans-4-Hydroxy-L-proline ⇌ cis-4-Hydroxy-D-proline  (cytosol_0)
   Genes: fig|6666666.757260.peg.722

2. cis-4-Hydroxy-D-proline:oxygen oxidoreductase (deaminating) (rxn02946_c0), EC 1.4.3.3
   O2 + cis-4-Hydroxy-D-proline → H2O2 + H+ + 1-Pyrroline-4-hydroxy-2-carboxylate  (cytosol_0)
   Genes: fig|6666666.757260.peg.721

3. Creatinine iminohydrolase (rxn02090_c0), EC 3.5.4.1, 3.5.4.21
   H2O + H+ + Creatinine ⇌ NH3 + N-Methylhydantoin  (cytosol_0)
   Genes: fig|6666666.757260.peg.4835 or fig|6666666.757260.peg.4829 or fig|6666666.757260.peg.311

4. 1-Pyrroline-4-hydroxy-2-carboxylate aminohydrolase (decyclizing) (rxn01635_c0), EC 3.5.4.22
   NH3 + 2,5-Dioxopentanoate → H2O + H+ + 1-Pyrroline-4-hydroxy-2-carboxylate  (cytosol_0)
   Genes: fig|6666666.757260.peg.723 or (fig|6666666.757260.peg.4837 or fig|6666666.757260.peg.309)

5. gamma-glutamyl-gamma aminobutyric acid dehydrogenase (rxn05127_c0), EC 1.2.1.-
   H2O + NADP + gamma-glutamyl-gamma-butyraldehyde → NADPH + 2 H+ + gamma-Glutamyl-GABA  (cytosol_0)
   Genes: fig|6666666.757260.peg.614 or fig|6666666.757260.peg.1343

6. L-Arginine iminohydrolase (rxn00395_c0), EC 3.5.3.6
   H2O + L-Arginine → NH3 + Citrulline  (cytosol_0)
   Genes: fig|6666666.757260.peg.4055 or fig|6666666.757260.peg.4055

7. 4-Guanidinobutanamide amidohydrolase (rxn02275_c0), EC 3.5.1.4
   H2O + 4-Guanidinobutanamide → NH3 + 4-Guanidinobutanoate  (cytosol_0)
   Genes: fig|6666666.757260.peg.2282 or fig|6666666.757260.peg.4283 or fig|6666666.757260.peg.4979 or fig|6666666.757260.peg.4226

8. 4-Guanidinobutanoate amidinohydrolase (rxn01462_c0), EC 3.5.3.7
   H2O + 4-Guanidinobutanoate ⇌ Urea + GABA  (cytosol_0)
   Genes: fig|6666666.757260.peg.3408

9. L Arginine 4 aminobutanoate amidinotransferase (rxn01461_c0), EC 2.1.4.1
   L-Arginine + GABA ⇌ Ornithine + 4-Guanidinobutanoate  (cytosol_0)
   Genes: fig|6666666.757260.peg.1301

10. N2-Acetyl-L-ornithine:L-glutamate N-acetyltransferase (rxn01636_c0), EC 2.3.1.35
   L-Glutamate + N-Acetylornithine ⇌ Ornithine + N-Acetyl-L-glutamate  (cytosol_0)
   Genes: fig|6666666.757260.peg.4106

11. L ornithine carboxy lyase putrescine forming (rxn00470_c0), EC 4.1.1.17
   Ornithine + H+ → CO2 + Putrescine  (cytosol_0)
   Genes: fig|6666666.757260.peg.1614 or fig|6666666.757260.peg.5332

12. L ornithine ammonia lyase cyclizing L proline forming (rxn00471_c0), EC 4.3.1.12
   Ornithine → NH3 + L-Proline  (cytosol_0)
   Genes: fig|6666666.757260.peg.2989 or fig|6666666.757260.peg.321

13. L-Proline:NADP+ 5-oxidoreductase (rxn00931_c0), EC 1.5.1.2
   NADP + L-Proline ⇌ NADPH + 2 H+ + 1-Pyrroline-5-carboxylate  (cytosol_0)
   Genes: fig|6666666.757260.peg.5150

14. L-Proline:NAD+ 5-oxidoreductase (rxn00929_c0), EC 1.5.1.2
   NAD + L-Proline ⇌ NADH + 2 H+ + 1-Pyrroline-5-carboxylate  (cytosol_0)
   Genes: fig|6666666.757260.peg.5150

15. proline racemase (rxn00933_c0), EC 5.1.1.4
   L-Proline ⇌ D-Proline  (cytosol_0)
   Genes: fig|6666666.757260.peg.722

16. D-Proline:oxygen oxidoreductase (deaminating) (rxn02071_c0), EC 1.4.3.3
   O2 + D-Proline → H2O2 + H+ + 1-Pyrroline-2-carboxylate  (cytosol_0)
   Genes: fig|6666666.757260.peg.721

17. N2-Acetyl-L-ornithine amidohydrolase (rxn00469_c0), EC 3.5.1.14, 3.5.1.16
   H2O + N-Acetylornithine ⇌ Acetate + Ornithine  (cytosol_0)
   Genes: fig|6666666.757260.peg.2477

18. Carbamoyl-phosphate:L-ornithine carbamoyltransferase (rxn01019_c0), EC 2.1.3.3
   Ornithine + Carbamoylphosphate → Phosphate + H+ + Citrulline  (cytosol_0)
   Genes: fig|6666666.757260.peg.4056 or fig|6666666.757260.peg.4191

19. L arginine carboxy lyase agmatine forming (rxn00405_c0), EC 4.1.1.19
   L-Arginine + H+ → CO2 + Agmatine  (cytosol_0)
   Genes: fig|6666666.757260.peg.6258

20. Agmatine iminohydrolase (rxn01029_c0), EC 3.5.3.12
   H2O + Agmatine → NH3 + N-Carbamoylputrescine  (cytosol_0)
   Genes: fig|6666666.757260.peg.5878

21. L-Arginine amidinohydrolase (rxn00394_c0), EC 3.5.3.1
   H2O + L-Arginine → Ornithine + Urea  (cytosol_0)
   Genes: fig|6666666.757260.peg.4206

22. carbamoyl-phosphate:N2-acetyl-L-ornithine carbamoyltransferase (rxn05012_c0), EC 2.1.3.9
   Carbamoylphosphate + N-Acetylornithine → Phosphate + H+ + N-Acetyl-L-citrulline  (cytosol_0)
   Genes: fig|6666666.757260.peg.5096

23. 4-Aminobutyraldehyde:NAD+ oxidoreductase (rxn01459_c0), EC 1.2.1.3
   H2O + NADP + 4-Aminobutanal → NADPH + 2 H+ + GABA  (cytosol_0)
   Genes: fig|6666666.757260.peg.1509 or fig|6666666.757260.peg.2996 or fig|6666666.757260.peg.5177 or fig|6666666.757260.peg.1636 or fig|6666666.757260.peg.2869 or fig|6666666.757260.peg.1713 or fig|6666666.757260.peg.4801 or fig|6666666.757260.peg.3182 or fig|6666666.757260.peg.5367 or fig|6666666.757260.peg.3549

24. 4-aminobutanal:NAD+ 1-oxidoreductase (rxn01851_c0), EC 1.2.1.-, 1.2.1.19, 1.2.1.3
   H2O + NAD + 4-Aminobutanal → NADH + 2 H+ + GABA  (cytosol_0)
   Genes: (fig|6666666.757260.peg.1509 or fig|6666666.757260.peg.2996 or fig|6666666.757260.peg.1636 or fig|6666666.757260.peg.5177 or fig|6666666.757260.peg.2869 or fig|6666666.757260.peg.1713 or fig|6666666.757260.peg.4801 or fig|6666666.757260.peg.3182 or fig|6666666.757260.peg.5367 or fig|6666666.757260.peg.3549) or (fig|6666666.757260.peg.614 or fig|6666666.757260.peg.1343)

25. rxn05126 (rxn05126_c0), EC 1.2.1.-
   H2O + NAD + gamma-glutamyl-gamma-butyraldehyde → NADH + 2 H+ + gamma-Glutamyl-GABA  (cytosol_0)
   Genes: fig|6666666.757260.peg.614 or fig|6666666.757260.peg.1343

26. N2-succinyl-L-arginine iminohydrolase (decarboxylating) (rxn02927_c0), EC 2.6.1.69, 3.5.3.23
   2 H2O + 2 H+ + N2-Succinyl-L-arginine → CO2 + 2 NH3 + N2-Succinyl-L-ornithine  (cytosol_0)
   Genes: fig|6666666.757260.peg.3928 or fig|6666666.757260.peg.4055

27. N2-succinyl-L-ornithine:2-oxoglutarate 5-aminotransferase (rxn02944_c0), EC 2.6.1.13, 2.6.1.81
   2-Oxoglutarate + N2-Succinyl-L-ornithine ⇌ L-Glutamate + N-Succinyl-L-glutamate 5-semialdehyde  (cytosol_0)
   Genes: fig|6666666.757260.peg.3932

28. ATP:L-glutamate 5-phosphotransferase (rxn00179_c0), EC 2.7.2.11
   ATP + L-Glutamate ⇌ ADP + L-Glutamyl 5-phosphate  (cytosol_0)
   Genes: fig|6666666.757260.peg.4657

29. L glutamate 5 semialdehyde NADP plus 5 oxidoreductase phosphorylating (rxn02373_c0), EC 1.2.1.41
   NADPH + H+ + L-Glutamyl 5-phosphate → NADP + Phosphate + L-Glutamate5-semialdehyde  (cytosol_0)
   Genes: fig|6666666.757260.peg.4787

30. L-glutamate 5-semialdehyde dehydratase (spontaneous) (rxn02374_c0)
   L-Glutamate5-semialdehyde → H2O + H+ + 1-Pyrroline-5-carboxylate  (cytosol_0)
   Genes: unknown gene

31. L-Glutamate 5-semialdehyde:NAD+ oxidoreductase (rxn00183_c0), EC 1.2.1.88, 1.5.1.12
   H2O + NAD + L-Glutamate5-semialdehyde → NADH + L-Glutamate + 2 H+  (cytosol_0)
   Genes: fig|6666666.757260.peg.6067

32. Acetyl-CoA:L-glutamate N-acetyltransferase (rxn00192_c0), EC 2.3.1.1
   Acetyl-CoA + L-Glutamate → CoA + H+ + N-Acetyl-L-glutamate  (cytosol_0)
   Genes: fig|6666666.757260.peg.1405 or fig|6666666.757260.peg.966 or fig|6666666.757260.peg.4106 or fig|6666666.757260.peg.5255 or fig|6666666.757260.peg.1754

33. N-succinyl-L-glutamate amidohydrolase (rxn00291_c0), EC 3.5.1.96
   H2O + N-Succinyl-L-glutamate ⇌ L-Glutamate + Succinate  (cytosol_0)
   Genes: fig|6666666.757260.peg.3926 or fig|6666666.757260.peg.3926

34. N-succinyl-L-glutamate 5-semialdehyde:NAD+ oxidoreductase (rxn03422_c0), EC 1.2.1.-, 1.2.1.71
   H2O + NAD + N-Succinyl-L-glutamate 5-semialdehyde → NADH + 2 H+ + N-Succinyl-L-glutamate  (cytosol_0)
   Genes: fig|6666666.757260.peg.3929

35. N acetyl L glutamate 5 semialdehyde NADP plus 5 oxidoreductase phosphrylating (rxn02465_c0), EC 1.2.1.38
   NADPH + H+ + n-acetylglutamyl-phosphate → NADP + Phosphate + 2-Acetamido-5-oxopentanoate  (cytosol_0)
   Genes: fig|6666666.757260.peg.4921

36. Urea-1-carboxylate amidohydrolase (rxn00002_c0), EC 3.5.1.54
   H2O + 3 H+ + Allophanate → 2 CO2 + 2 NH3  (cytosol_0)
   Genes: (fig|6666666.757260.peg.3965 or fig|6666666.757260.peg.822) and (fig|6666666.757260.peg.3966 or fig|6666666.757260.peg.821)

Genes: fig|6666666.757260.peg.722, fig|6666666.757260.peg.3932, fig|6666666.757260.peg.4657, fig|6666666.757260.peg.1405, fig|6666666.757260.peg.966, fig|6666666.757260.peg.4106, fig|6666666.757260.peg.5255, fig|6666666.757260.peg.1754, fig|6666666.757260.peg.4835, fig|6666666.757260.peg.4829, fig|6666666.757260.peg.311, fig|6666666.757260.peg.1614, fig|6666666.757260.peg.5332, fig|6666666.757260.peg.723, fig|6666666.757260.peg.4837, fig|6666666.757260.peg.309, fig|6666666.757260.peg.614, fig|6666666.757260.peg.1343, fig|6666666.757260.peg.4055, fig|6666666.757260.peg.2989, fig|6666666.757260.peg.321, fig|6666666.757260.peg.721, fig|6666666.757260.peg.2282, fig|6666666.757260.peg.4283, fig|6666666.757260.peg.4979, fig|6666666.757260.peg.4226, fig|6666666.757260.peg.6258, fig|6666666.757260.peg.3408, fig|6666666.757260.peg.4206, fig|6666666.757260.peg.5150, fig|6666666.757260.peg.5096, fig|6666666.757260.peg.3929, fig|6666666.757260.peg.2477, fig|6666666.757260.peg.1301, fig|6666666.757260.peg.3926, fig|6666666.757260.peg.1509, fig|6666666.757260.peg.2996, fig|6666666.757260.peg.5177, fig|6666666.757260.peg.1636, fig|6666666.757260.peg.2869, fig|6666666.757260.peg.1713, fig|6666666.757260.peg.4801, fig|6666666.757260.peg.3182, fig|6666666.757260.peg.5367, fig|6666666.757260.peg.3549, fig|6666666.757260.peg.3928, fig|6666666.757260.peg.4787, fig|6666666.757260.peg.4921, fig|6666666.757260.peg.6067, fig|6666666.757260.peg.3965, fig|6666666.757260.peg.822, fig|6666666.757260.peg.3966, fig|6666666.757260.peg.821, fig|6666666.757260.peg.5878, fig|6666666.757260.peg.4056, fig|6666666.757260.peg.4191